One subsystem of AGORA2 Escherichia coli H299, a genome-scale metabolic model of Escherichia coli H299, version 2.01: 20 reactions and 36 genes.

1. Hexosaminidase, EC 3.2.1.52
   N,N-diacetylchitobiose + H2O ⇌ 2 N-acetyl-D-glucosamine  (cytosol)
   Genes: WP_000529306.1
   MetaNetX MNXR5635

2. UDPglucosamine 4-epimerase
   UDP-glucosamine ⇌ UDP-galactosamine  (cytosol)
   Genes: WP_001265443.1 or ECOG_RS11020 or ECOG_RS18155

3. Hexokinase (D-Glucosamine:ATP), EC 2.7.1.1, 2.7.1.8
   ATP + D-Glucosamine → ADP + D-Glucosamine 6-phosphate + H+  (cytosol)
   Genes: WP_001208112.1 or ECOG_RS10470
   Rhea 10951; KEGG R01961; MetaNetX MNXR100613

4. Glucosamine-6-Phosphate Deaminase, EC 3.5.99.6
   D-Glucosamine 6-phosphate + H2O → D-Fructose 6-phosphate + Ammonium  (cytosol)
   Genes: WP_000766879.1 or WP_001237072.1 or ECOG_RS18575
   Rhea 12175; KEGG R00765; MetaNetX MNXR99905

5. Glutamine-Fructose-6-Phosphate Transaminase, EC 2.6.1.16
   D-Fructose 6-phosphate + L-glutamine → D-Glucosamine 6-phosphate + L-glutamate  (cytosol)
   Genes: 656393.3.4904.peg
   MetaNetX MNXR100107

6. Phosphoacetylglucosamine Mutase, EC 5.4.2.3
   N-acetyl-D-glucosamine 6-phosphate(2-) ⇌ N-Acetyl-D-glucosamine 1-phosphate  (cytosol)
   Genes: WP_000816460.1 or WP_000090583.1 or ECOG_RS21825
   MetaNetX MNXR95250

7. UDP-N-Acetylglucosamine Diphosphorylase, EC 2.7.7.23
   N-Acetyl-D-glucosamine 1-phosphate + H+ + UTP → Diphosphate + UDP-N-acetyl-alpha-D-glucosamine(2-)  (cytosol)
   Genes: 656393.3.4905_5_4.peg
   MetaNetX MNXR105033

8. UDP-N-acetylglucosamine 2-epimerase, EC 5.1.3.14
   UDP-N-acetyl-alpha-D-glucosamine(2-) ⇌ UDP-N-acetyl-D-mannosamine  (cytosol)
   Genes: ECOG_RS11045 or ECOG_RS02455
   MetaNetX MNXR55976

9. UDP-N-acetyl-D-mannosamine oxidoreductase, EC 1.1.1.336
   H2O + 2 NAD+ + UDP-N-acetyl-D-mannosamine → 3 H+ + 2 NADH + UDP-N-acetyl-D-mannosaminouronate  (cytosol)
   Genes: ECOG_RS02450 or WP_000006610.1
   MetaNetX MNXR55975

10. UDP-N-acetyl-D-glucosamine 2-epimerase (Hydrolysis), EC 3.2.1.183, 5.1.3.14, 5.1.3.7
   H2O + UDP-N-acetyl-alpha-D-glucosamine(2-) ⇌ N-acetyl-D-mannosamine + H+ + UDP  (cytosol)
   Genes: ECOG_RS11045 or ECOG_RS02455
   KEGG R00414; MetaNetX MNXR105025

11. N-acetylneuraminate synthase, EC 2.5.1.56, 4.1.3.19
   N-acetyl-D-mannosamine + H2O + Phosphoenolpyruvate → N-acetylneuraminate + phosphate  (cytosol)
   Genes: ECOG_RS11035 or WP_000100242.1
   MetaNetX MNXR26433

12. N-Acetylneuraminate lyase, EC 4.1.3.3
   N-acetylneuraminate → N-acetyl-D-mannosamine + Pyruvate  (cytosol)
   Genes: (WP_000224714.1 or ECOG_RS05525) or (WP_000224714.1 or ECOG_RS05525)
   Rhea 23299; KEGG R01811; MetaNetX MNXR95296

13. N-Acetyl-D-Mannosamine Kinase, EC 2.7.1.60
   N-acetyl-D-mannosamine + ATP → N-acetyl-D-mannosamine 6-phosphate(2-) + ADP + H+  (cytosol)
   Genes: WP_000208991.1 or ECOG_RS05540
   Rhea 25256; KEGG R02705; MetaNetX MNXR95805

14. N-acetylmannosamine 6-phosphate epimerase, EC 5.1.3.9
   N-acetyl-D-mannosamine 6-phosphate(2-) ⇌ N-acetyl-D-glucosamine 6-phosphate(2-)  (cytosol)
   Genes: ECOG_RS23095 or ECOG_RS05535 or WP_000859647.1
   MetaNetX MNXR81674

15. N-Acetylglucosamine-6-Phosphate Deacetylase, EC 3.5.1.25
   N-acetyl-D-glucosamine 6-phosphate(2-) + H2O → Acetate + D-Glucosamine 6-phosphate  (cytosol)
   Genes: ECOG_RS18580 or WP_000271154.1 or WP_001696234.1
   Rhea 22939; KEGG R02059; MetaNetX MNXR95528

16. N-Acetyl-D-mannosamine 6-phosphate hydrolase
   N-acetyl-D-mannosamine + phosphate ⇌ N-acetyl-D-mannosamine 6-phosphate(2-) + H2O  (cytosol)
   Genes: WP_001317892.1

17. CMP Sialic Acid Synthase, EC 2.7.7.43
   N-acetylneuraminate + CTP → CMP-N-acetyl-beta-neuraminate(2-) + Diphosphate  (cytosol)
   Genes: ECOG_RS11040
   MetaNetX MNXR68555

18. UDP-N-Acetylglucosamine 4-Epimerase, EC 5.1.3.7
   UDP-N-acetyl-alpha-D-glucosamine(2-) ⇌ UDP-N-acetyl-D-galactosamine(2-)  (cytosol)
   Genes: ECOG_RS18155 or (ECOG_RS18155 or WP_001265443.1 or ECOG_RS11020)
   MetaNetX MNXR55978

19. UDP-N-acetylglucosamine acyltransferase, EC 2.3.1.129
   (R)-3-Hydroxytetradecanoyl-[acyl-carrier protein] + UDP-N-acetyl-alpha-D-glucosamine(2-) ⇌ acyl carrier protein + UDP-3-O-(3-hydroxytetradecanoyl)-N-acetylglucosamine  (cytosol)
   Genes: WP_000565966.1 or ECOG_RS20875
   MetaNetX MNXR38095

20. UDP-N-acetylglucosamine 1-carboxyvinyltransferase (EC 2.5.1.7)
   Phosphoenolpyruvate + UDP-N-acetyl-alpha-D-glucosamine(2-) ⇌ phosphate + UDP-N-acetyl-3-O-(1-carboxyvinyl)-D-glucosamine  (cytosol)
   Genes: WP_000357259.1 or ECOG_RS05675
   MetaNetX MNXR55980

Genes: WP_000816460.1, WP_000090583.1, ECOG_RS21825, ECOG_RS11035, WP_000100242.1, WP_000224714.1, ECOG_RS05525, ECOG_RS18580, WP_000271154.1, WP_001696234.1, WP_000529306.1, ECOG_RS23095, ECOG_RS05535, WP_000859647.1, WP_000208991.1, ECOG_RS05540, WP_001317892.1, ECOG_RS11040, WP_001265443.1, ECOG_RS11020, ECOG_RS18155, WP_000766879.1, WP_001237072.1, ECOG_RS18575, 656393.3.4904.peg, WP_001208112.1, ECOG_RS10470, ECOG_RS02450, WP_000006610.1, ECOG_RS11045, ECOG_RS02455, WP_000565966.1, ECOG_RS20875, WP_000357259.1, ECOG_RS05675, 656393.3.4905_5_4.peg

Subsystem: Aminosugar metabolism